ST32125_grampos_2022gapclosed (jeremymchacon/comets_protocols): Tyrosine, Tryptophan, and Phenylalanine Metabolism
Organism: an organism or community that the file does not name
20 reactions and 32 genes.
The model file names no subsystems; reactions are grouped by the subsystem or pathway that their identifiers have in BiGG, VMH, KEGG or MetaCyc, so a group may be only a fragment of its pathway.

1. 3-deoxy-D-arabino-heptulosonate 7-phosphate synthetase, EC 2.5.1.54
   D-Erythrose 4-phosphate + H2O + Phosphoenolpyruvate → 2-Dehydro-3-deoxy-D-arabino-heptonate 7-phosphate + Phosphate  (cytosol)
   Genes: ST2767728989

2. 3-dehydroquinate synthase, EC 4.2.3.4
   2-Dehydro-3-deoxy-D-arabino-heptonate 7-phosphate → 3-Dehydroquinate + Phosphate  (cytosol)
   Genes: G_ST2767726052 or ST2767729734

3. 3-dehydroquinate dehydratase, irreversible, EC 4.2.1.10
   3-Dehydroquinate → 3-Dehydroshikimate + H2O  (cytosol)
   Genes: G_ST2767726058 or ST2767729180

4. Shikimate dehydrogenase, EC 1.1.1.282
   3-Dehydroshikimate + H+ + NADPH ⇌ NADP+ + Shikimate  (cytosol)
   Genes: G_ST2767726049 or ST2767729731

5. Shikimate kinase, EC 2.7.1.71
   ATP + Shikimate → ADP + H+ + Shikimate 5-phosphate  (cytosol)
   Genes: ST2767729733

6. 3-phosphoshikimate 1-carboxyvinyltransferase, EC 2.5.1.19
   Phosphoenolpyruvate + Shikimate 5-phosphate ⇌ 5-O-(1-Carboxyvinyl)-3-phosphoshikimate + Phosphate  (cytosol)
   Genes: G_ST2767725867 or ST2767726039

7. Chorismate synthase, EC 4.2.3.5
   5-O-(1-Carboxyvinyl)-3-phosphoshikimate → Chorismate + Phosphate  (cytosol)
   Genes: ST2767729732

8. Anthranilate synthase, EC 4.1.3.27
   Chorismate + L-Glutamine → Anthranilate + L-Glutamate + H+ + Pyruvate  (cytosol)
   Genes: G_ST2767728988 or ST2767729069 or ST2767729596 or ST2767729682

9. Anthranilate phosphoribosyltransferase, EC 2.4.2.18
   Anthranilate + 5-Phospho-alpha-D-ribose 1-diphosphate → Diphosphate + N-(5-Phospho-D-ribosyl)anthranilate  (cytosol)
   Genes: G_ST2767728959 or ST2767730152

10. Phosphoribosylanthranilate isomerase (irreversible), EC 5.3.1.24
   N-(5-Phospho-D-ribosyl)anthranilate → 1-(2-Carboxyphenylamino)-1-deoxy-D-ribulose 5-phosphate  (cytosol)
   Genes: ST2767729061

11. Indole-3-glycerol-phosphate synthase, EC 4.1.1.48
   1-(2-Carboxyphenylamino)-1-deoxy-D-ribulose 5-phosphate + H+ → C'-(3-Indolyl)-glycerol 3-phosphate + CO2 + H2O  (cytosol)
   Genes: ST2767729073

12. Tryptophan synthase (indoleglycerol phosphate), EC 4.2.1.20
   C'-(3-Indolyl)-glycerol 3-phosphate + L-Serine → Glyceraldehyde 3-phosphate + H2O + L-Tryptophan  (cytosol)
   Genes: G_ST2767729075 and ST2767729076

13. Tryptophan synthase (indoleglycerol phosphate), EC 4.2.1.20
   C'-(3-Indolyl)-glycerol 3-phosphate → Glyceraldehyde 3-phosphate + Indole  (cytosol)
   Genes: G_ST2767729075 and ST2767729076

14. Tryptophan synthase (indole), EC 4.2.1.20
   Indole + L-Serine → H2O + L-Tryptophan  (cytosol)
   Genes: G_ST2767729075 and ST2767729076

15. Phenylalanine transaminase, EC 2.6.1.9
   2-Oxoglutarate + L-Phenylalanine ⇌ L-Glutamate + Phenylpyruvate  (cytosol)
   Genes: G_ST2767723164 or ST2767724517 or ST2767726487 or ST2767726671 or ST2767729817

16. Tyrosine transaminase, EC 2.6.1.1, 2.6.1.5, 2.6.1.57
   2-Oxoglutarate + L-Tyrosine ⇌ 3-(4-Hydroxyphenyl)pyruvate + L-Glutamate  (cytosol)
   Genes: G_ST2767723164 or ST2767724517 or ST2767726487 or ST2767729817

17. Chorismate mutase, EC 5.4.99.5
   Chorismate → Prephenate  (cytosol)
   Genes: G_ST2767729111 or ST2767729414

18. Prephenate dehydrogenase, EC 1.3.1.12
   NAD+ + Prephenate → 3-(4-Hydroxyphenyl)pyruvate + CO2 + NADH  (cytosol)
   Genes: G_ST2767726039 or ST2767729111 or ST2767729415

19. Prephenate dehydratase, EC 4.2.1.91
   H+ + Prephenate → CO2 + H2O + Phenylpyruvate  (cytosol)
   Genes: G_ST2767727238 or ST2767729111

20. Indolepyruvate ferredoxin oxidoreductase
   CoA + Indolepyruvate + Ferredoxin (oxidized form 4:2) ⇌ CO2 + H+ + Ferredoxin (reduced form 4:2) + S-2-(indol-3-yl)acetyl-CoA  (cytosol)

Genes: G_ST2767728959, ST2767730152, G_ST2767728988, ST2767729069, ST2767729596, ST2767729682, G_ST2767729111, ST2767729414, ST2767729732, ST2767728989, G_ST2767726052, ST2767729734, G_ST2767726058, ST2767729180, ST2767729073, G_ST2767723164, ST2767724517, ST2767726487, ST2767726671, ST2767729817, G_ST2767726039, ST2767729111, ST2767729415, G_ST2767727238, ST2767729061, G_ST2767725867, ST2767726039, G_ST2767726049, ST2767729731, ST2767729733, G_ST2767729075, ST2767729076